Phenylalanine metabolism in Pseudoalteromonas spongiae UST010723-006
Subsystem of KBase model GCF_000238255.3, a genome-scale metabolic model of Pseudoalteromonas spongiae UST010723-006. It holds 5 reactions and 8 genes.
The model file names no subsystems; reactions are grouped by the subsystem or pathway that their identifiers have in BiGG, VMH, KEGG or MetaCyc, so a group may be only a fragment of its pathway.

reaction | equation | compartment | EC | gene rule | PMID
rxn01843_c0: 2-phenylacetamide amidohydrolase | H2O + H+ + 2-Phenylacetamide <=> NH3 + PACT | cytosol | 3.5.1.4 | PSPO_RS15500 and PSPO_RS06720 | -
rxn01315_c0: L-Phenylalanine,tetrahydrobiopterin:oxygen oxidoreductase (4-hydroxylating) | O2 + L-Phenylalanine + Tetrahydrobiopterin => H2O + L-Tyrosine + Dihydrobiopterin | cytosol | 1.14.16.1 | PSPO_RS09450 | -
rxn04750_c0: (S)-3-hydroxyacyl-CoA:NAD+ oxidoreductase | NAD + 4 H+ + (3S)-3-Hydroxyadipyl-CoA <=> NADH + 3-Oxoadipyl-CoA | cytosol | 1.1.1.157, 1.1.1.35 | PSPO_RS04160 and PSPO_RS00050 and PSPO_RS07190 | -
rxn00493_c0: L-Phenylalanine:2-oxoglutarate aminotransferase | 2-Oxoglutarate + L-Phenylalanine <=> L-Glutamate + Phenylpyruvate | cytosol | 2.6.1.1, 2.6.1.5, 2.6.1.57 | PSPO_RS18070 | -
rxn00999_c0: Phenylpyruvate:oxygen oxidoreductase (hydroxylating,decarboxylating) | O2 + Phenylpyruvate => CO2 + 2-Hydroxyphenylacetate | cytosol | 1.13.11.27 | PSPO_RS04945 | -

Genes: PSPO_RS15500, PSPO_RS06720, PSPO_RS04945, PSPO_RS09450, PSPO_RS04160, PSPO_RS00050, PSPO_RS07190, PSPO_RS18070